Valine, leucine and isoleucine degradation - Pseudomonas aeruginosa PA1R
KEGG pathway paer00280
Organism: Pseudomonas aeruginosa PA1R (Prokaryotes > Bacteria > other Gammaproteobacteria > Pseudomonas)
Projected from a reference pathway through KEGG orthologs, so not all of it need apply to this organism.
Class: Metabolism > Amino acid metabolism

[Leucine degradation, leucine => acetoacetate + acetyl-CoA (module M00036, partly present)]
1) L-Leucine <=> 4-Methyl-2-oxopentanoate. L-Leucine + 2-Oxoglutarate <=> 4-Methyl-2-oxopentanoate + L-Glutamate (R01090, EC 2.6.1.42). Catalysed by branched-chain amino acid aminotransferase: PA1R_gp2938.
2) 4-Methyl-2-oxopentanoate + Enzyme N6-(lipoyl)lysine => [Dihydrolipoyllysine-residue (2-methylpropanoyl)transferase] S-(3-methylbutanoyl)dihydrolipoyllysine. 4-Methyl-2-oxopentanoate + Thiamin diphosphate <=> 3-Methyl-1-hydroxybutyl-ThPP + CO2 (R07601, EC 1.2.4.4). Catalysed by 2-oxoisovalerate dehydrogenase E1 component subunit alpha: PA1R_gp0048, PA1R_gp1258; 2-oxoisovalerate dehydrogenase E1 component subunit beta: PA1R_gp0049, PA1R_gp1257. Then: 3-Methyl-1-hydroxybutyl-ThPP + Enzyme N6-(lipoyl)lysine <=> [Dihydrolipoyllysine-residue (2-methylpropanoyl)transferase] S-(3-methylbutanoyl)dihydrolipoyllysine + Thiamin diphosphate (R07602, EC 1.2.4.4). Catalysed by 2-oxoisovalerate dehydrogenase E1 component subunit alpha: PA1R_gp0048, PA1R_gp1258; 2-oxoisovalerate dehydrogenase E1 component subunit beta: PA1R_gp0049, PA1R_gp1257.
3) [Dihydrolipoyllysine-residue (2-methylpropanoyl)transferase] S-(3-methylbutanoyl)dihydrolipoyllysine => 3-Methylbutanoyl-CoA + Enzyme N6-(dihydrolipoyl)lysine. 3-Methylbutanoyl-CoA + Enzyme N6-(dihydrolipoyl)lysine <=> CoA + [Dihydrolipoyllysine-residue (2-methylpropanoyl)transferase] S-(3-methylbutanoyl)dihydrolipoyllysine (R04097, EC 2.3.1.168). Catalysed by 2-oxoisovalerate dehydrogenase E2 component (dihydrolipoyl transacylase): PA1R_gp0050, PA1R_gp1256.
4) Enzyme N6-(dihydrolipoyl)lysine => Enzyme N6-(lipoyl)lysine. Enzyme N6-(dihydrolipoyl)lysine + NAD+ <=> Enzyme N6-(lipoyl)lysine + NADH + H+ (R07618, EC 1.8.1.4). Catalysed by dihydrolipoyl dehydrogenase: PA1R_gp0051, PA1R_gp2750, PA1R_gp5168.
5) From the product of step 3: 3-Methylbutanoyl-CoA => 3-Methylcrotonyl-CoA. 3-Methylbutanoyl-CoA + FAD <=> 3-Methylcrotonyl-CoA + FADH2 (R04095, EC 1.3.8.7). Catalysed by acyl-CoA dehydrogenase: PA1R_gp0005, PA1R_gp0345, PA1R_gp2902, PA1R_gp2918, PA1R_gp4402, PA1R_gp5117.
6) 3-Methylcrotonyl-CoA => 3-Methylglutaconyl-CoA. Reaction R04138. No gene is listed for this step.
7) 3-Methylglutaconyl-CoA <=> (S)-3-Hydroxy-3-methylglutaryl-CoA. Reaction R02085. No gene is listed for this step.
8) (S)-3-Hydroxy-3-methylglutaryl-CoA => Acetoacetate. Reaction R01360. No gene is listed for this step.

[Further reactions]
  L-Leucine <=> 4-Methyl-2-oxopentanoate. L-Leucine + H2O + NAD+ <=> 4-Methyl-2-oxopentanoate + Ammonia + NADH + H+ (R01088, EC 1.4.1.9). Catalysed by leucine dehydrogenase: PA1R_gp1259.
  3-Methyl-2-oxobutanoic acid + Thiamin diphosphate => 2-Methyl-1-hydroxypropyl-ThPP. 3-Methyl-2-oxobutanoic acid + Thiamin diphosphate <=> 2-Methyl-1-hydroxypropyl-ThPP + CO2 (R07599, EC 1.2.4.4). Catalysed by 2-oxoisovalerate dehydrogenase E1 component subunit alpha: PA1R_gp0048, PA1R_gp1258; 2-oxoisovalerate dehydrogenase E1 component subunit beta: PA1R_gp0049, PA1R_gp1257.
  2-Methyl-1-hydroxypropyl-ThPP + Enzyme N6-(lipoyl)lysine <=> [Dihydrolipoyllysine-residue (2-methylpropanoyl)transferase] S-(2-methylpropanoyl)dihydrolipoyllysine + Thiamin diphosphate (R07600, EC 1.2.4.4). Catalysed by 2-oxoisovalerate dehydrogenase E1 component subunit alpha: PA1R_gp0048, PA1R_gp1258; 2-oxoisovalerate dehydrogenase E1 component subunit beta: PA1R_gp0049, PA1R_gp1257.
  (S)-3-Methyl-2-oxopentanoic acid + Thiamin diphosphate => 2-Methyl-1-hydroxybutyl-ThPP. (S)-3-Methyl-2-oxopentanoic acid + Thiamin diphosphate <=> 2-Methyl-1-hydroxybutyl-ThPP + CO2 (R07603, EC 1.2.4.4). Catalysed by 2-oxoisovalerate dehydrogenase E1 component subunit alpha: PA1R_gp0048, PA1R_gp1258; 2-oxoisovalerate dehydrogenase E1 component subunit beta: PA1R_gp0049, PA1R_gp1257.
  Enzyme N6-(lipoyl)lysine + 2-Methyl-1-hydroxybutyl-ThPP => [Dihydrolipoyllysine-residue (2-methylpropanoyl)transferase] S-(2-methylbutanoyl)dihydrolipoyllysine + Thiamin diphosphate. 2-Methyl-1-hydroxybutyl-ThPP + Enzyme N6-(lipoyl)lysine <=> [Dihydrolipoyllysine-residue (2-methylpropanoyl)transferase] S-(2-methylbutanoyl)dihydrolipoyllysine + Thiamin diphosphate (R07604, EC 1.2.4.4). Catalysed by 2-oxoisovalerate dehydrogenase E1 component subunit alpha: PA1R_gp0048, PA1R_gp1258; 2-oxoisovalerate dehydrogenase E1 component subunit beta: PA1R_gp0049, PA1R_gp1257.
  [Dihydrolipoyllysine-residue (2-methylpropanoyl)transferase] S-(2-methylbutanoyl)dihydrolipoyllysine => (S)-2-Methylbutanoyl-CoA + Enzyme N6-(dihydrolipoyl)lysine. (S)-2-Methylbutanoyl-CoA + Enzyme N6-(dihydrolipoyl)lysine <=> CoA + [Dihydrolipoyllysine-residue (2-methylpropanoyl)transferase] S-(2-methylbutanoyl)dihydrolipoyllysine (R03174, EC 2.3.1.168). Catalysed by 2-oxoisovalerate dehydrogenase E2 component (dihydrolipoyl transacylase): PA1R_gp0050, PA1R_gp1256.
  (S)-2-Methylbutanoyl-CoA => 2-Methylbut-2-enoyl-CoA. (S)-2-Methylbutanoyl-CoA + Acceptor <=> 2-Methylbut-2-enoyl-CoA + Reduced acceptor (R03172, EC 1.3.8.1, 1.3.8.7). Catalysed by butyryl-CoA dehydrogenase: PA1R_gp0347; acyl-CoA dehydrogenase: PA1R_gp0005, PA1R_gp0345, PA1R_gp2902, PA1R_gp2918, PA1R_gp4402, PA1R_gp5117.
  2-Methylbut-2-enoyl-CoA => (2S,3S)-3-Hydroxy-2-methylbutanoyl-CoA. (2S,3S)-3-Hydroxy-2-methylbutanoyl-CoA <=> 2-Methylbut-2-enoyl-CoA + H2O (R04204, EC 4.2.1.17). Catalysed by enoyl-CoA hydratase: PA1R_gp1410, PA1R_gp5210; 3-hydroxyacyl-CoA dehydrogenase / enoyl-CoA hydratase / 3-hydroxybutyryl-CoA epimerase: PA1R_gp5315; 3-hydroxyacyl-CoA dehydrogenase / enoyl-CoA hydratase / 3-hydroxybutyryl-CoA epimerase / enoyl-CoA isomerase: PA1R_gp0847.
  (2S,3S)-3-Hydroxy-2-methylbutanoyl-CoA <=> 2-Methylacetoacetyl-CoA. (2S,3S)-3-Hydroxy-2-methylbutanoyl-CoA + NAD+ <=> 2-Methylacetoacetyl-CoA + NADH + H+ (R04203, EC 1.1.1.35). Catalysed by 3-hydroxyacyl-CoA dehydrogenase / enoyl-CoA hydratase / 3-hydroxybutyryl-CoA epimerase: PA1R_gp5315; 3-hydroxyacyl-CoA dehydrogenase / enoyl-CoA hydratase / 3-hydroxybutyryl-CoA epimerase / enoyl-CoA isomerase: PA1R_gp0847.
  2-Methylacetoacetyl-CoA => Propanoyl-CoA + Acetyl-CoA. Propanoyl-CoA + Acetyl-CoA <=> CoA + 2-Methylacetoacetyl-CoA (R00927, EC 2.3.1.16). Catalysed by acetyl-CoA acyltransferase: PA1R_gp0771, PA1R_gp0846, PA1R_gp1295.
  Acetyl-CoA <=> Acetoacetyl-CoA. 2 Acetyl-CoA <=> CoA + Acetoacetyl-CoA (R00238, EC 2.3.1.16, 2.3.1.9). Catalysed by acetyl-CoA C-acetyltransferase: PA1R_gp0348, PA1R_gp1816, PA1R_gp2702, PA1R_gp5314; acetyl-CoA acyltransferase: PA1R_gp0771, PA1R_gp0846, PA1R_gp1295.
  [Dihydrolipoyllysine-residue (2-methylpropanoyl)transferase] S-(2-methylpropanoyl)dihydrolipoyllysine => 2-Methylpropanoyl-CoA + Enzyme N6-(dihydrolipoyl)lysine. 2-Methylpropanoyl-CoA + Enzyme N6-(dihydrolipoyl)lysine <=> CoA + [Dihydrolipoyllysine-residue (2-methylpropanoyl)transferase] S-(2-methylpropanoyl)dihydrolipoyllysine (R02662, EC 2.3.1.168). Catalysed by 2-oxoisovalerate dehydrogenase E2 component (dihydrolipoyl transacylase): PA1R_gp0050, PA1R_gp1256.
  2-Methylpropanoyl-CoA => 2-Methylprop-2-enoyl-CoA. 2-Methylpropanoyl-CoA + Acceptor <=> 2-Methylprop-2-enoyl-CoA + Reduced acceptor (R02661, EC 1.3.8.1, 1.3.8.7). Catalysed by butyryl-CoA dehydrogenase: PA1R_gp0347; acyl-CoA dehydrogenase: PA1R_gp0005, PA1R_gp0345, PA1R_gp2902, PA1R_gp2918, PA1R_gp4402, PA1R_gp5117.
  2-Methylprop-2-enoyl-CoA => (S)-3-Hydroxyisobutyryl-CoA. 2-Methylprop-2-enoyl-CoA + H2O <=> (S)-3-Hydroxyisobutyryl-CoA (R04224, EC 4.2.1.17). Catalysed by enoyl-CoA hydratase: PA1R_gp1410, PA1R_gp5210; 3-hydroxyacyl-CoA dehydrogenase / enoyl-CoA hydratase / 3-hydroxybutyryl-CoA epimerase: PA1R_gp5315; 3-hydroxyacyl-CoA dehydrogenase / enoyl-CoA hydratase / 3-hydroxybutyryl-CoA epimerase / enoyl-CoA isomerase: PA1R_gp0847.
  (S)-3-Hydroxyisobutyrate <=> (S)-Methylmalonate semialdehyde. (S)-3-Hydroxyisobutyrate + NAD+ <=> (S)-Methylmalonate semialdehyde + NADH + H+ (R05066, EC 1.1.1.31). Catalysed by 3-hydroxyisobutyrate dehydrogenase: PA1R_gp1389.
  (S)-Methylmalonate semialdehyde => Methylmalonate. (S)-Methylmalonate semialdehyde + NAD+ + H2O <=> Methylmalonate + NADH + H+ (R03869, EC 1.2.1.3). Catalysed by aldehyde dehydrogenase (NAD+): PA1R_gp2821.
  3-Methylcrotonyl-CoA <=> 3-Hydroxyisovaleryl-CoA. 3-Hydroxyisovaleryl-CoA <=> 3-Methylcrotonyl-CoA + H2O (R04137, EC 4.2.1.17). Catalysed by enoyl-CoA hydratase: PA1R_gp1410, PA1R_gp5210; 3-hydroxyacyl-CoA dehydrogenase / enoyl-CoA hydratase / 3-hydroxybutyryl-CoA epimerase: PA1R_gp5315; 3-hydroxyacyl-CoA dehydrogenase / enoyl-CoA hydratase / 3-hydroxybutyryl-CoA epimerase / enoyl-CoA isomerase: PA1R_gp0847.
  L-Valine <=> 3-Methyl-2-oxobutanoic acid. L-Valine + 2-Oxoglutarate <=> 3-Methyl-2-oxobutanoic acid + L-Glutamate (R01214, EC 2.6.1.42). Catalysed by branched-chain amino acid aminotransferase: PA1R_gp2938.
  L-Valine <=> 3-Methyl-2-oxobutanoic acid. L-Valine + H2O + NAD+ <=> 3-Methyl-2-oxobutanoic acid + Ammonia + NADH + H+ (R01434, EC 1.4.1.9). Catalysed by leucine dehydrogenase: PA1R_gp1259.
  2-Methyl-3-oxopropanoate => Propanoyl-CoA. 2-Methyl-3-oxopropanoate + CoA + NAD+ <=> Propanoyl-CoA + CO2 + NADH + H+ (R00922, EC 1.2.1.27). Catalysed by malonate-semialdehyde dehydrogenase (acetylating) / methylmalonate-semialdehyde dehydrogenase: PA1R_gp1390, PA1R_gp3644, PA1R_gp4239.
  L-Isoleucine <=> (S)-3-Methyl-2-oxopentanoic acid. L-Isoleucine + 2-Oxoglutarate <=> (S)-3-Methyl-2-oxopentanoic acid + L-Glutamate (R02199, EC 2.6.1.42). Catalysed by branched-chain amino acid aminotransferase: PA1R_gp2938.
  L-3-Aminoisobutanoate <=> (S)-Methylmalonate semialdehyde. L-Alanine + (S)-Methylmalonate semialdehyde <=> Pyruvate + L-3-Aminoisobutanoate (R04187, EC 2.6.1.18). Catalysed by beta-alanine--pyruvate transaminase: PA1R_gp3245, PA1R_gp3646.
